Galactose metabolism in Clostridium butyricum E4 str. BoNT E BL5262
Subsystem of Clostridium butyricum E4 str. BoNT E BL5262 (cgj-tang/MAMBO_MCMC_run), a genome-scale metabolic model of Clostridium butyricum E4 str. BoNT E BL5262. It holds 5 reactions and 10 genes.
The model file names no subsystems; reactions are grouped by the subsystem or pathway that their identifiers have in BiGG, VMH, KEGG or MetaCyc, so a group may be only a fragment of its pathway.

1. galactose-6-phosphate isomerase, EC 5.3.1.26
   6-Phospho-D-galactose <=> D-Tagatose 6-phosphate  (cytosol)
   Genes: g.2662.peg.156 [g375] or g.2662.peg.583 [g376]

2. UTP-glucose-1-phosphate uridylyltransferase, EC 2.7.7.9
   D-Glucose 1-phosphate + H+ + UTP <=> Diphosphate + UDPglucose  (cytosol)
   Genes: g.2662.peg.4084 [g384] or g.2662.peg.3774 [g385]

3. Raffinose galactohydrolase, EC 3.2.1.22
   H2O + Raffinose => D-Galactose + Sucrose  (cytosol)
   Genes: g.2662.peg.3163 [g379] or g.2662.peg.3590 [g380] or g.2662.peg.2538 [g381]

4. galactokinase, EC 2.7.1.6
   ATP + D-Galactose => ADP + (2R,3R,4S,5R,6R)-3,4,5-trihydroxy-6-(hydroxymethyl)oxan-2-yl phosphate + H+  (cytosol)
   Genes: g.2662.peg.3341 [g377]

5. galactose-1-phosphate uridylyltransferase, EC 2.7.7.12
   (2R,3R,4S,5R,6R)-3,4,5-trihydroxy-6-(hydroxymethyl)oxan-2-yl phosphate + H+ + UTP <=> Diphosphate + UDP-D-galactose(2-)  (cytosol)
   Genes: g.2662.peg.62 [g382] or g.2662.peg.3559 [g383]

Genes: g.2662.peg.156, g.2662.peg.583, g.2662.peg.3341, g.2662.peg.62, g.2662.peg.3559, g.2662.peg.4084, g.2662.peg.3774, g.2662.peg.3163, g.2662.peg.3590, g.2662.peg.2538